One subsystem of 76856.6 (emmamglass/Bacterial_Pathogens_GENRE_Database), a genome-scale metabolic model of Fusobacterium nucleatum subsp. nucleatum: 10 reactions and 14 genes.
The model file names no subsystems; reactions are grouped by the subsystem or pathway that their identifiers have in BiGG, VMH, KEGG or MetaCyc, so a group may be only a fragment of its pathway.
Identifiers like hbv:ABIV_0873 are KEGG genes, often of other species, which seem to stand in for this genome's matching genes.

reaction | equation | compartment | EC | gene rule | PMID
Glucosamine--Fructose-6-Phosphate Aminotransferase (Isomerizing) | D-fructose-6-phosphate + L-Glutamine ⇌ D-Glucosamine phosphate + L-Glutamate | cytosol | 2.6.1.16 | hbv:ABIV_0873 or fnu:FN0452 or kso:CKSOR_00038 | -
ALT | 2-Oxoglutarate + L-Alanine ⇌ Pyruvate + L-Glutamate | cytosol | 2.6.1.2 | bks:BBKW_1024 | -
L-Glutamate:NAD+ oxidoreductase (deaminating) | H2O + NAD + L-Glutamate ⇌ NADH + NH3 + 2-Oxoglutarate + H+ | cytosol | 1.4.1.2, 1.4.1.3, 1.4.1.4 | fnu:FN0488 | -
2-oxoglutarate-glutamate aminotransferase | 2-Oxoglutarate + L-Aspartate ⇌ L-Glutamate + Oxaloacetate | cytosol | 2.6.1.1 | fnu:FN1152 or aman:B6F84_11190 | -
GOGAT | NADP + 2 L-Glutamate ⇌ NADPH + 2-Oxoglutarate + L-Glutamine + H+ | cytosol | 1.4.1.13 | fgo:C4N16_06300 | -
Glutamate Dehydrogenase 2 | H2O + NADP + L-Glutamate ⇌ NADPH + NH3 + 2-Oxoglutarate + H+ | cytosol | 1.4.1.3, 1.4.1.4 | fgo:C4N16_06300 | -
GLUN | H2O + L-Glutamine → NH3 + L-Glutamate | cytosol | 3.5.1.2, 3.5.1.38, 6.3.5.4 | fnu:FN0422 or fnu:FN0421 or fnu:FN1397 | -
L-ASPARTATE-OXIDASE-RXN | H2O + O2 + L-Aspartate → NH3 + H2O2 + Oxaloacetate | cytosol | 1.4.3.16, 1.4.3.2 | fnu:FN0009 | -
ASNN | L-Asparagine + H2O → NH3 + L-Aspartate | cytosol | 3.5.1.1, 3.5.1.38 | fnu:FN0751 | -
L-Aspartate:ammonia ligase (AMP-forming) | ATP + NH3 + L-Aspartate → PPi + AMP + 2 H+ + L-Asparagine | cytosol | 6.3.1.1, 6.3.5.4 | fnu:FN0776 | -

Genes: hbv:ABIV_0873, fnu:FN0452, kso:CKSOR_00038, bks:BBKW_1024, fnu:FN0488, fnu:FN0422, fnu:FN0421, fnu:FN1397, fnu:FN1152, aman:B6F84_11190, fgo:C4N16_06300, fnu:FN0009, fnu:FN0751, fnu:FN0776

Subsystem: Alanine, aspartate and glutamate metabolism